Drug metabolism in Escherichia coli P0304816 12
Subsystem of AGORA2 Escherichia coli P0304816 12, a genome-scale metabolic model of Escherichia coli P0304816 12, version 2.01. It holds 185 reactions and 4 genes.

1. 1-hydroxy S-ibuprofen beta-glucuronidase (1HIBUP_S_GLCAASE)
   1-hydroxy S-ibuprofen-glucuronide + H2O → 1-hydroxy S-ibuprofen + D-glucuronate + H+  (cytosol)
   Genes: 1116188.3.1465_56.peg

2. 1-OH-midazolam-glucuronide beta-glucuronidase (1HMDGLUC_GLCAASE)
   1-OH-midazolam-glucuronide + H2O → 1-OH-midazolam + D-glucuronate  (cytosol)
   Genes: 1116188.3.1465_56.peg

3. 2-hydroxy-atorvastatin-acyl-glucuronide beta-glucuronidase (2HATVACIDGLUC_GLCAASE)
   2-hydroxy-atorvastatin-acyl-glucuronide + H2O → 2-hydroxy-atorvastatin-acid / ortho-hydroxy-atorvastatin acid + D-glucuronate + H+  (cytosol)
   Genes: 1116188.3.1465_56.peg

4. 2-hydroxy-atorvastatin-lactone-glucuronide beta-glucuronidase (2HATVLACGLUC_GLCAASE)
   2-hydroxy-atorvastatin-lactone-glucuronide + H2O → 2-hydroxy-atorvastatin-lactone / ortho-hydroxy-atorvastatin lactone + D-glucuronate  (cytosol)
   Genes: 1116188.3.1465_56.peg

5. 2-hydroxy-S-ibuprofen beta-glucuronidase (2HIBUP_S_GLCAASE)
   2-hydroxy S-ibuprofen-glucuronide + H2O → 2-hydroxy-S-ibuprofen + D-glucuronate + H+  (cytosol)
   Genes: 1116188.3.1465_56.peg

6. 2-Hydroxy Carbamazepine Glucuronide beta-glucuronidase (2OH_CBZ_GLC_GLCAASE)
   2-Hydroxy Carbamazepine Glucuronide + H2O → 2-Hydroxycarbamazepine + D-glucuronate  (cytosol)
   Genes: 1116188.3.1465_56.peg

7. 2-Hydroxymetronidazole Glucuronide beta-glucuronidase (2OH_MTZ_GLC_GLCAASE)
   2-Hydroxymetronidazole Glucuronide + H2O → 2-Hydroxymetronidazole + D-glucuronate  (cytosol)
   Genes: 1116188.3.1465_56.peg

8. 3-hydroxy S-ibuprofen beta-glucuronidase (3HIBUP_S_GLCAASE)
   3-hydroxy S-ibuprofen-glucuronide + H2O → 3-hydroxy S-ibuprofen + D-glucuronate + H+  (cytosol)
   Genes: 1116188.3.1465_56.peg

9. 3-Hydroxy Carbamazepine Glucuronide beta-glucuronidase (3OH_CBZ_GLC_GLCAASE)
   3-Hydroxy Carbamazepine Glucuronide + H2O → 3-Hydroxycarbamazepine + D-glucuronate  (cytosol)
   Genes: 1116188.3.1465_56.peg

10. 3-Hydroxydesloratadine Glucuronide beta-glucuronidase (3OH_DLOR_GLC_GLCAASE)
   3-Hydroxydesloratadine Glucuronide + H2O → 3-Hydroxydesloratadine + D-glucuronate  (cytosol)
   Genes: 1116188.3.1465_56.peg

11. 3-Hydroxy N-Desethylamiodarone Glucuronide (3-Hydroxy_MDEA_Glc) (M15) beta-glucuronidase (3OH_MDEA_GLC_GLCAASE)
   3-Hydroxy N-Desethylamiodarone Glucuronide (3-Hydroxy_MDEA_Glc) (M15) + H2O → 3-Hydroxy N-Desethylamiodarone (3-Hydroxy_MDEA) (M8) + D-glucuronate  (cytosol)
   Genes: 1116188.3.1465_56.peg

12. 3-Hydroxymorphinan O-Glucuronide beta-glucuronidase (3OH_MXN_GLC_GLCAASE)
   3-Hydroxymorphinan O-Glucuronide + H2O → 3-Hydroxymorphinan + D-glucuronate  (cytosol)
   Genes: 1116188.3.1465_56.peg

13. 4-Dehydroxytempol 1-O-Glucuronide beta-glucuronidase (4DH_TPNO_1GLC_GLCAASE)
   4-Dehydroxytempol 1-O-Glucuronide + H2O → 4-Dehydroxytempol + D-glucuronate + H+  (cytosol)
   Genes: 1116188.3.1465_56.peg

14. 4-OH-midazolam-glucuronide beta-glucuronidase (4HMDGLUC_GLCAASE)
   4-OH-midazolam-glucuronide + H2O → 4-OH-midazolam + D-glucuronate  (cytosol)
   Genes: 1116188.3.1465_56.peg

15. 4-Hydroxydiclofenac Glucuronide beta-glucuronidase (4OH_DCF_GLC_GLCAASE)
   4-Hydroxydiclofenac Glucuronide + H2O → 4-Hydroxydiclofenac + D-glucuronate + H+  (cytosol)
   Genes: 1116188.3.1465_56.peg

16. 4-Hydroxybenzyl Ketoprofen Glucuronide beta-glucuronidase (4OH_KP_GLC_GLCAASE)
   4-Hydroxybenzyl Ketoprofen Glucuronide + H2O → 4-Hydroxybenzyl Ketoprofen + D-glucuronate + H+  (cytosol)
   Genes: 1116188.3.1465_56.peg

17. 4-Hydroxy Levamisole Glucuronide beta-glucuronidase (4OH_LEVOLE_GLC_GLCAASE)
   4-Hydroxy Levamisole Glucuronide + H2O → 4-Hydroxy Levamisole (M1) + D-glucuronate  (cytosol)
   Genes: 1116188.3.1465_56.peg

18. 4-Hydroxymethamphetamine Glucuronide beta-glucuronidase (4OH_METH_GLC_GLCAASE)
   4-Hydroxymethamphetamine Glucuronide + H2O → 4-Hydroxymethamphetamine + D-glucuronate + H+  (cytosol)
   Genes: 1116188.3.1465_56.peg

19. 4-Hydroxypropranolol Glucuronide beta-glucuronidase (4OH_PROPL_GLC_GLCAASE)
   4-Hydroxypropranolol Glucuronide + H2O → 4-Hydroxypropanolol + D-glucuronate  (cytosol)
   Genes: 1116188.3.1465_56.peg

20. 4-Hydroxy Triazolam Glucuronide beta-glucuronidase (4OH_TRZ_GLC_GLCAASE)
   4-Hydroxy Triazolam Glucuronide + H2O → 4-Hydroxytriazolam + D-glucuronate  (cytosol)
   Genes: 1116188.3.1465_56.peg

21. 4-Hydroxyvoriconazole Glucuronide beta-glucuronidase (4OH_VCZ_GLC_GLCAASE)
   4-Hydroxyvoriconazole Glucuronide + H2O → 4-Hydroxyvoriconazole + D-glucuronate + H+  (cytosol)
   Genes: 1116188.3.1465_56.peg

22. Dihydrouracil Dehydrogenase (NADP) (5,6-dihydro-fluorouracil) (56DFURADH)
   5,6-Dihydro-5-fluorouracil + NADP+ ⇌ 5-Fluorouracil + H+ + NADPH  (cytosol)
   Genes: 1116188.3.2277_36.peg

23. 5-hydroxy-fluvastatin-glucuronide beta-glucuronidase (5OHFVSGLU_GLCAASE)
   5-hydroxy-fluvastatin-glucuronide + H2O → 5-hydroxy-fluvastatin + D-glucuronate  (cytosol)
   Genes: 1116188.3.1465_56.peg

24. 5-Hydroxy-Sulfapyridine-O-Glucuronide beta-glucuronidase (5OH_SULFP_GLC_GLCAASE)
   5-Hydroxy-Sulfapyridine-O-Glucuronide + H2O → 5-Hydroxy-Sulfapyridine + D-glucuronate + H+  (cytosol)
   Genes: 1116188.3.1465_56.peg

25. 6-beta-OH-gliclazide-glucuronide beta-glucuronidase (6BHGLZGLC_GLCAASE)
   6-beta-OH-gliclazide-glucuronide + H2O → 6-beta-OH-gliclazide + D-glucuronate  (cytosol)
   Genes: 1116188.3.1465_56.peg

26. 6-hydroxy-fluvastatin-glucuronide beta-glucuronidase (6OHFVSGLU_GLCAASE)
   6-hydroxy-fluvastatin-glucuronide + H2O → 6-hydroxy-fluvastatin + D-glucuronate  (cytosol)
   Genes: 1116188.3.1465_56.peg

27. 7-beta-OH-gliclazide beta-glucuronidase (7BHGLZ_GLCAASE)
   7-beta-OH-gliclazide-glucuronide + H2O → 7-beta-OH-gliclazide + D-glucuronate  (cytosol)
   Genes: 1116188.3.1465_56.peg

28. 7-hydroxy-Efavirenz Glucuronide beta-glucuronidase (7OH_EFV_GLC_GLCAASE)
   7-hydroxy-Efavirenz Glucuronide + H2O → 7-hydroxy-Efavirenz + D-glucuronate + H+  (cytosol)
   Genes: 1116188.3.1465_56.peg

29. 8 14-Dihydroxyefavirenz Glucuronide beta-glucuronidase (814DIOH_EFV_GLC_GLCAASE)
   8,14-Dihydroxyefavirenz Glucuronide + H2O → 8,14-Dihydroxyefavirenz + D-glucuronate + H+  (cytosol)
   Genes: 1116188.3.1465_56.peg

30. 8-hydroxy-Efavirenz Glucuronide beta-glucuronidase (8OH_EFV_GLC_GLCAASE)
   8-hydroxy-Efavirenz Glucuronide + H2O → 8-hydroxy-Efavirenz + D-glucuronate + H+  (cytosol)
   Genes: 1116188.3.1465_56.peg

31. 5-aminosalicylic acid acetylation (AC5ASAc)
   5-Aminosalicylic Acid (Mesalamine) + Acetyl-CoA → N-Acetyl-5-Aminosalicylic Acid + CoA  (cytosol)
   Genes: 1116188.3.1362_48.peg

32. Acetaminophen glucuronide beta-glucuronidase (ACMPGLU_GLCAASE)
   Acetaminophen glucuronide + H2O → acetaminophen/ paracetamol + D-glucuronate  (cytosol)
   Genes: 1116188.3.1465_56.peg

33. Acetaminophen Glucuronide beta-glucuronidase (ACMP_GLC_GLCAASE)
   Acetaminophen Glucuronide + H2O → acetaminophen/ paracetamol + D-glucuronate  (cytosol)
   Genes: 1116188.3.1465_56.peg

34. Acetyl 4-Aminobenzoylglycine Glucuronide beta-glucuronidase (AC_AMN_B_GLY_GLC_GLCAASE)
   Acetyl 4-Aminobenzoylglycine Glucuronide + H2O → Acetyl 4-Aminobenzoylglycine + D-glucuronate  (cytosol)
   Genes: 1116188.3.1465_56.peg

35. Glycerone Phosphate Phosphohydrolase (Fostamatinib), periplasmatic (ALKP_R788epp)
   O2 [periplasm] + R788 (Fostamatinib) [periplasm] → CO2 [periplasm] + H+ [cytosol] + phosphate [cytosol] + R406 [periplasm]

36. 4-Hydroxyalprazolam Glucuronide beta-glucuronidase (ALPZ_4OH_GLC_GLCAASE)
   4-Hydroxyalprazolam Glucuronide + H2O → 4-Hydroxyalprazolam + D-glucuronate  (cytosol)
   Genes: 1116188.3.1465_56.peg

37. Alpha-Hydroxyalprazolam Glucuronide beta-glucuronidase (ALPZ_AOH_GLC_GLCAASE)
   Alpha-Hydroxyalprazolam Glucuronide + H2O → Alpha-Hydroxyalprazolam + D-glucuronate  (cytosol)
   Genes: 1116188.3.1465_56.peg

38. Desmethylalfentanil Glucuronide (AM14 Glucuronide) beta-glucuronidase (AM14_GLC_GLCAASE)
   Desmethylalfentanil Glucuronide (AM14 Glucuronide) + H2O → Desmethylalfentanil (AM14) + D-glucuronate + H+  (cytosol)
   Genes: 1116188.3.1465_56.peg

39. AM1c-glucuronide (cyclosporine) beta-glucuronidase (AM1CGLC_GLCAASE)
   AM1c-glucuronide (cyclosporine) + H2O → AM1c (cyclosporine) + D-glucuronate  (cytosol)
   Genes: 1116188.3.1465_56.peg

40. N-(4-Hydroxyphenyl)Propanamide Glucuronide (AM5 Glucuronide) beta-glucuronidase (AM5_GLC_GLCAASE)
   N-(4-Hydroxyphenyl)Propanamide Glucuronide (AM5 Glucuronide) + H2O → N-(4-Hydroxyphenyl)Propanamide (AM5) + D-glucuronate + H+  (cytosol)
   Genes: 1116188.3.1465_56.peg

41. Desmethylnoralfentanil Glucuronide (AM6 Glucuronide) beta-glucuronidase (AM6_GLC_GLCAASE)
   Desmethylnoralfentanil Glucuronide (AM6 Glucuronide) + H2O → Desmethylnoralfentanil (AM6) + D-glucuronate + H+  (cytosol)
   Genes: 1116188.3.1465_56.peg

42. Carboxylamiodarone Glucuronide (M19) beta-glucuronidase (AMIO_C_GLC_GLCAASE)
   Carboxylamiodarone Glucuronide (M19) + H2O → Carboxylamiodarone (M12) + D-glucuronate + H+  (cytosol)
   Genes: 1116188.3.1465_56.peg

43. Amiodarone Glucuronide (M16) beta-glucuronidase (AMIO_GLC_GLCAASE)
   Amiodarone Glucuronide (M16) + H2O → Amiodarone + D-glucuronate + H+  (cytosol)
   Genes: 1116188.3.1465_56.peg

44. Amantadine M6 Glucuronide beta-glucuronidase (AMNTD_M6_GLC_GLCAASE)
   Amantadine M6 Glucuronide + H2O → Oxidation Product Of M3 M6 + D-glucuronate  (cytosol)
   Genes: 1116188.3.1465_56.peg

45. 4-Aminobenzoylglycine Glucuronide beta-glucuronidase (AMN_B_GLY_GLC_GLCAASE)
   4-Aminobenzoylglycine Glucuronide + H2O → 4-Aminobenzoylglycine + D-glucuronate  (cytosol)
   Genes: 1116188.3.1465_56.peg

46. atorvastatin-acyl-glucuronide / G2 beta-glucuronidase (ATVACYLGLUC_GLCAASE)
   atorvastatin-acyl-glucuronide / G2 → atorvastatin-lactone + D-glucuronate  (cytosol)
   Genes: 1116188.3.1465_56.peg

47. atorvastatin-ether-glucuronide -G1 beta-glucuronidase (ATVETHGLUC_GLCAASE)
   atorvastatin-ether-glucuronide -G1 + 2 H2O → atorvastatin-acid + 2 D-glucuronate  (cytosol)
   Genes: 1116188.3.1465_56.peg

48. atorvastatin-lactone-ether-glucuronide / G3 beta-glucuronidase (ATVLACGLUC_GLCAASE)
   atorvastatin-lactone-ether-glucuronide / G3 + H2O → atorvastatin-lactone + D-glucuronate  (cytosol)
   Genes: 1116188.3.1465_56.peg

49. Bis-(P-Hydroxy-Phenyl)-Pyridyl-2-Methane Glucuronide beta-glucuronidase (BHPM_GLC_GLCAASE)
   Bis-(P-Hydroxy-Phenyl)-Pyridyl-2-Methane Glucuronide + H2O → (Bis-(P-Hydroxyphenyl)-Pyridyl-2-Methane + D-glucuronate + H+  (cytosol)
   Genes: 1116188.3.1465_56.peg

50. BILR M10 beta-glucuronidase (BILR_M10_GLCAASE)
   BILR M10 + H2O → BILR 355 + D-glucuronate + H+  (cytosol)
   Genes: 1116188.3.1465_56.peg

51. BILR M12 beta-glucuronidase (BILR_M12_GLCAASE)
   BILR M12 + H2O → BILR M7 + D-glucuronate + H+  (cytosol)
   Genes: 1116188.3.1465_56.peg

52. BILR M15 beta-glucuronidase (BILR_M15_GLCAASE)
   BILR M15 + H2O → BILR M14 + D-glucuronate + H+  (cytosol)
   Genes: 1116188.3.1465_56.peg

53. BILR M16 beta-glucuronidase (BILR_M16_GLCAASE)
   BILR M16 + H2O → BILR 355 + D-glucuronate + H+  (cytosol)
   Genes: 1116188.3.1465_56.peg

54. Bosentan Glucuronide beta-glucuronidase (BSN_GLC_GLCAASE)
   Bosentan Glucuronide + H2O → Bosentan + D-glucuronate + H+  (cytosol)
   Genes: 1116188.3.1465_56.peg

55. Benzoic Acid Glucuronide beta-glucuronidase (BZ_GLC_GLCAASE)
   Benzoic Acid Glucuronide + H2O → benzoate + D-glucuronate + H+  (cytosol)
   Genes: 1116188.3.1465_56.peg

56. Chloramphenicol Microbiota nitroreduction, periplasmatic (CAP_NRepp)
   Chloramphenicol [periplasm] + H+ [cytosol] + NADPH [cytosol] ⇌ H2O [cytosol] + NADP+ [cytosol] + Nitrosochloramphenicol [periplasm]

57. S-carboxy ibuprofen beta-glucuronidase (CARIBUP_S_GLCAASE)
   S-carboxy ibuprofen glucuronide + H2O → S-carboxy ibuprofen + D-glucuronate + H+  (cytosol)
   Genes: 1116188.3.1465_56.peg

58. Carbamazepine Glucuronide beta-glucuronidase (CBZ_GLC_GLCAASE)
   Carbamazepine Glucuronide + H2O → Carbamazepine + D-glucuronate  (cytosol)
   Genes: 1116188.3.1465_56.peg

59. Cytochrome Cbb3 oxidase (Ubiquinol), periplasmatic (CCOuqpp)
   4 H+ [cytosol] + 0.5 O2 [cytosol] + Ubiquinol-8 [cytosol] → H2O [cytosol] + 4 H+ [periplasm] + Ubiquinone-8 [cytosol]

60. CD6168 Glucuronide beta-glucuronidase (CD6168_GLC_GLCAASE)
   CD6168 Glucuronide + H2O → CD6168 + D-glucuronate + 2 H+  (cytosol)
   Genes: 1116188.3.1465_56.peg

61. Chloramphenicol 3-Glucuronide beta-glucuronidase (CHLPHNCL_GLC_GLCAASE)
   Chloramphenicol 3-Glucuronide + H2O → Chloramphenicol + D-glucuronate  (cytosol)
   Genes: 1116188.3.1465_56.peg

62. Carboxycelecoxib Glucuronide beta-glucuronidase (CLCXB_C_GLC_GLCAASE)
   Carboxycelecoxib Glucuronide + H2O → Carboxycelecoxib + D-glucuronate + H+  (cytosol)
   Genes: 1116188.3.1465_56.peg

63. Celecoxib Glucuronide beta-glucuronidase (CLCXB_GLC_GLCAASE)
   Celecoxib Glucuronide + H2O → Celecoxib + D-glucuronate  (cytosol)
   Genes: 1116188.3.1465_56.peg

64. Clopidogrel Acyl-Beta-D-Glucuronide beta-glucuronidase (CLOBI_GLC_GLCAASE)
   Clopidogrel Acyl-Beta-D-Glucuronide + H2O → Clopidogrel Carboxylic Acid + D-glucuronate  (cytosol)
   Genes: 1116188.3.1465_56.peg

65. cerivastatin-M1-glucuronide beta-glucuronidase (CVM1GLUC_GLCAASE)
   cerivastatin-M1-glucuronide + H2O → cerivastatin-M1 + D-glucuronate  (cytosol)
   Genes: 1116188.3.1465_56.peg

66. cerivastatin-M23-glucuronide beta-glucuronidase (CVM23GLUC_GLCAASE)
   cerivastatin-M23-glucuronide + H2O → cerivastatin-M23 + D-glucuronate  (cytosol)
   Genes: 1116188.3.1465_56.peg

67. Clonazepam Microbiota nitroreduction, periplasmatic (CZP_NRepp)
   Clonazepam [periplasm] + 3 H+ [cytosol] + 3 NADPH [cytosol] ⇌ 7-Aminoclonazepam [periplasm] + 2 H2O [cytosol] + 3 NADP+ [cytosol]

68. Deaminated Amiodarone Glucuronide (M14) beta-glucuronidase (DAA_GLC_GLCAASE)
   Deaminated Amiodarone Glucuronide (M14) + H2O → Deaminated Amiodarone (M5) + D-glucuronate  (cytosol)
   Genes: 1116188.3.1465_56.peg

69. Diclofenac Acyl Glucuronide beta-glucuronidase (DCF_GLC_GLCAASE)
   Diclofenac Acyl Glucuronide + H2O → Diclofenac + D-glucuronate + H+  (cytosol)
   Genes: 1116188.3.1465_56.peg

70. Di-N-Desethylamiodarone Glucuronide Conjugate (DDEA_Glc) beta-glucuronidase (DDEA_GLC_GLCAASE)
   Di-N-Desethylamiodarone Glucuronide Conjugate (DDEA_Glc) + H2O → Di-N-Desethylamiodarone (DDEA) + D-glucuronate  (cytosol)
   Genes: 1116188.3.1465_56.peg

71. Desmethylastemozole Glucuronide beta-glucuronidase (DES_ASTZL_GLC_GLCAASE)
   Desmethylastemozole Glucuronide + H2O → Desmethylastemizole + D-glucuronate  (cytosol)
   Genes: 1116188.3.1465_56.peg

72. Digoxin 16-Glucuronide beta-glucuronidase (DIGOXIN_GLC_GLCAASE)
   Digoxin 16-Glucuronide + H2O → Digoxin + D-glucuronate + H+  (cytosol)
   Genes: 1116188.3.1465_56.peg

73. Deleobuvir Glucuronide beta-glucuronidase (DLB_GLC_GLCAASE)
   Deleobuvir Glucuronide + H2O → Deleobuvir + D-glucuronate + 2 H+  (cytosol)
   Genes: 1116188.3.1465_56.peg

74. Donepezil Metabolite M11 beta-glucuronidase (DNPZ_M11_GLCAASE)
   Donepezil Metabolite M11 + H2O → 6-O-Desmethyldonepezil + D-glucuronate  (cytosol)
   Genes: 1116188.3.1465_56.peg

75. Donepezil Metabolite M12 beta-glucuronidase (DNPZ_M12_GLCAASE)
   Donepezil Metabolite M12 + H2O → 5-O-Desmethyl Donepezil + D-glucuronate  (cytosol)
   Genes: 1116188.3.1465_56.peg

76. Donepezil Metabolite M13 beta-glucuronidase (DNPZ_M13_GLCAASE)
   Donepezil Metabolite M13 + H2O → Donepezil Metabolite M9 + D-glucuronate  (cytosol)
   Genes: 1116188.3.1465_56.peg

77. Donepezil Metabolite M14 beta-glucuronidase (DNPZ_M14_GLCAASE)
   Donepezil Metabolite M14 + H2O → Donepezil Metabolite M9 + D-glucuronate  (cytosol)
   Genes: 1116188.3.1465_56.peg

78. Etravarine Dihydroxylated Glucuronide beta-glucuronidase (DOH_ETR_GLC_GLCAASE)
   Etravarine Dihydroxylated Glucuronide + H2O → Etravarine Dihydroxylated (M4, M5, M6) + D-glucuronate + H+  (cytosol)
   Genes: 1116188.3.1465_56.peg

79. Dihydroxyvoriconazole Glucuronide beta-glucuronidase (DOH_VCZ_GLC_GLCAASE)
   Dihydroxyvoriconazole Glucuronide + H2O → Dihydroxyvoriconazole + D-glucuronate + H+  (cytosol)
   Genes: 1116188.3.1465_56.peg

80. Dextrorphan O-Glucuronide beta-glucuronidase (DXO_GLC_GLCAASE)
   Dextrorphan O-Glucuronide + H2O → Dextrorphan + D-glucuronate + H+  (cytosol)
   Genes: 1116188.3.1465_56.peg

81. Efavirenz Glucuronide beta-glucuronidase (EFV_GLC_GLCAASE)
   Efavirenz Glucuronide + H2O → Efavirenz + D-glucuronate + H+  (cytosol)
   Genes: 1116188.3.1465_56.peg

82. Eltrombopag Glucuronide (M2) beta-glucuronidase (ELTR_GLC_GLCAASE)
   Eltrombopag Glucuronide (M2) + H2O → Eltrombopag + D-glucuronate + H+  (cytosol)
   Genes: 1116188.3.1465_56.peg

83. Eltrombopag M4 (Glucuronide Conjugate) beta-glucuronidase (ELTR_M4_GLCAASE)
   Eltrombopag M4 (Glucuronide Conjugate) + H2O → D-glucuronate + H+ + Sb_Y (Intermediate Of M4)  (cytosol)
   Genes: 1116188.3.1465_56.peg

84. Estradiol-17-glucuronide beta-glucuronidase (ESTRADIOLGLC_GLCAASE)
   17beta-estradiol 3-glucosiduronic acid + H2O → Estradiol c + D-glucuronate + H+  (cytosol)
   Genes: 1116188.3.1465_56.peg

85. Estriol-16-glucuronide beta-glucuronidase (ESTRIOLGLC_GLCAASE)
   16-Glucuronide-estriol + H2O → Estriol c + D-glucuronate + H+  (cytosol)
   Genes: 1116188.3.1465_56.peg

86. Estrone-3-glucuronide beta-glucuronidase (ESTRONEGLC_GLCAASE)
   estrone 3-glucosiduronic acid + H2O → Estrone cytosol + D-glucuronate + H+  (cytosol)
   Genes: 1116188.3.1465_56.peg

87. Ezetimibe Glucuronide beta-glucuronidase (EZTMB_GLC_GLCAASE)
   Ezetimibe Glucuronide + H2O → Ezetimibe + D-glucuronate  (cytosol)
   Genes: 1116188.3.1465_56.peg

88. Cytosine Deaminase (5-Fluorocytosine) (FCSND)
   5-Fluorocytosine + H2O + H+ → 5-Fluorouracil + Ammonium  (cytosol)
   Genes: 1116188.3.341.peg

89. Cytosine Deaminase (5-Fluorocytosine), periplasmatic (FCSNDepp)
   5-Fluorocytosine + H2O + H+ → 5-Fluorouracil + Ammonium  (periplasm)

90. fluvstatin-glucuronide beta-glucuronidase (FVSGLUC_GLCAASE)
   fluvstatin-glucuronide + H2O → fluvastatin + D-glucuronate  (cytosol)
   Genes: 1116188.3.1465_56.peg

91. des-isopropyl-dihydro-fluvastatin-tetranor-glucuronide beta-glucuronidase (FVSTETGLU_GLCAASE)
   des-isopropyl-dihydro-fluvastatin-tetranor-glucuronide + H2O → des-isopropyl-dihydro-fluvastatin-tetranor + D-glucuronate  (cytosol)
   Genes: 1116188.3.1465_56.peg

92. Galantamine Glucuronide beta-glucuronidase (GLTMN_GLC_GLCAASE)
   Galantamine Glucuronide + H2O → D-glucuronate + Galantamine  (cytosol)
   Genes: 1116188.3.1465_56.peg

93. Gemfibrozil 1-O-Beta-Glucuronide beta-glucuronidase (GMFL_GLC_GLCAASE)
   Gemfibrozil 1-O-Beta-Glucuronide + H2O → D-glucuronate + Gemfibrozil + H+  (cytosol)
   Genes: 1116188.3.1465_56.peg

94. M3 Glucuronide beta-glucuronidase (GMFL_MIII_GLC_GLCAASE)
   M3 Glucuronide + H2O → D-glucuronate + Gemfibrozil M3 (Benzoic Acid Metabolite) + H+  (cytosol)
   Genes: 1116188.3.1465_56.peg

95. M2 Glucuronide beta-glucuronidase (GMFL_MII_GLC_GLCAASE)
   M2 Glucuronide + H2O → D-glucuronate + Gemfibrozil M2 (Benzyl Alcohol Metabolite) + H+  (cytosol)
   Genes: 1116188.3.1465_56.peg

96. M1 Glucuronide beta-glucuronidase (GMFL_MI_GLC_GLCAASE)
   M1 Glucuronide + H2O → D-glucuronate + Gemfibrozil M1 (4-Ring Hydroxylated Metabolite) + H+  (cytosol)
   Genes: 1116188.3.1465_56.peg

97. glucuronide-thiomethyl-acetaminophen conjugate beta-glucuronidase (GTACMP_GLCAASE)
   glucuronide-thiomethyl-acetaminophen conjugate + H2O → D-glucuronate + thiomethyl-conjugate-acetaminophen  (cytosol)
   Genes: 1116188.3.1465_56.peg

98. H+/K+ Gastric/Non-Gastric P-ATPase And ABC ATPase, periplasmatic (HKtpp), EC 3.6.3.10, 3.6.3.12
   ATP [cytosol] + H2O [cytosol] + potassium [periplasm] → ADP [cytosol] + H+ [periplasm] + potassium [cytosol] + phosphate [cytosol]

99. Hesperetin 3 7-Diglucuronide beta-glucuronidase (HST_37_DIGLC_GLCAASE)
   H2O + Hesperetin 3,7-Diglucuronide → D-glucuronate + Hesperetin 7-O-Glucuronide (Aglycone Of Hesperidin)  (cytosol)
   Genes: 1116188.3.1465_56.peg

100. Hesperetin 7-O-Glucuronide (Aglycone Of Hesperidin) beta-glucuronidase (HST_7_GLC_GLCAASE)
   H2O + Hesperetin 7-O-Glucuronide (Aglycone Of Hesperidin) → D-glucuronate + Hesperetin  (cytosol)
   Genes: 1116188.3.1465_56.peg

101. Hesperetin 3 7-Diglucuronide beta-glucuronidase (HST_37_DIGLC_GLCAASE2)
   H2O + Hesperetin 3,7-Diglucuronide → D-glucuronate + Hesperetin 3-O-Glucuronide (Aglycone Of Hesperidin)  (cytosol)
   Genes: 1116188.3.1465_56.peg

102. Hesperetin 3-O-Glucuronide (Aglycone Of Hesperidin) beta-glucuronidase (HST_3_GLC_GLCAASE)
   H2O + Hesperetin 3-O-Glucuronide (Aglycone Of Hesperidin) → D-glucuronate + Hesperetin  (cytosol)
   Genes: 1116188.3.1465_56.peg

103. Hesperetin 3-O-Glucuronide 7-Sulfate beta-glucuronidase (HST_3GLC_7S_GLCAASE)
   H2O + Hesperetin 3-O-Glucuronide 7-Sulfate → D-glucuronate + H+ + Hesperetin 7-O-Sulfate  (cytosol)
   Genes: 1116188.3.1465_56.peg

104. Hesperetin 7-O-Glucuronide 3-Sulfate beta-glucuronidase (HST_7GLC_3S_GLCAASE)
   H2O + Hesperetin 7-O-Glucuronide 3-Sulfate → D-glucuronate + H+ + Hesperetin 3-O-Sulfate  (cytosol)
   Genes: 1116188.3.1465_56.peg

105. ibuprofen acyl glucuronide beta-glucuronidase (IBUPGLUC_GLCAASE)
   H2O + ibuprofen acyl glucuronide → D-glucuronate + H+ + ibuprofen-S  (cytosol)
   Genes: 1116188.3.1465_56.peg

106. Indomethacin Glucuronide beta-glucuronidase (IMN_GLC_GLCAASE)
   H2O + Indomethacin Glucuronide → D-glucuronate + H+ + Indomethacin  (cytosol)
   Genes: 1116188.3.1465_56.peg

107. Indanyl Glucuronide M1 beta-glucuronidase (INV_M1_GLCAASE)
   H2O + Indanyl Glucuronide M1 → D-glucuronate + H+ + Indinavir  (cytosol)
   Genes: 1116188.3.1465_56.peg

108. 5-aminosalicylic acid acetylation (ISNZDAc)
   Acetyl-CoA + Isoniazid ⇌ N-Acetylisoniazid + CoA  (cytosol)
   Genes: 1116188.3.1362_48.peg

109. Isosorbide 5-Mononitrate 2-Beta-D-Glucuronide beta-glucuronidase (ISOSORBIDE_5MN_GLC_GLCAASE)
   H2O + Isosorbide 5-Mononitrate 2-Beta-D-Glucuronide → D-glucuronate + Isosorbide 5-Mononitrate  (cytosol)
   Genes: 1116188.3.1465_56.peg

110. Ketoprofen Glucuronide beta-glucuronidase (KPROFEN_GLC_GLCAASE)
   H2O + Ketoprofen Glucuronide → D-glucuronate + H+ + Ketoprofen (2-(3-Benzoylphenyl)Propionic Acid)  (cytosol)
   Genes: 1116188.3.1465_56.peg

111. Losartan-N1-glucuronide beta-glucuronidase (LSTN1GLUC_GLCAASE)
   H2O + Losartan-N1-glucuronide → D-glucuronate + H+ + Losartan  (cytosol)
   Genes: 1116188.3.1465_56.peg

112. Losartan-M4 (glucuronide derivative) beta-glucuronidase (LSTNM4_GLCAASE)
   H2O + Losartan-M4 (glucuronide derivative) → D-glucuronate + H+ + Losartan-E3174/ losartan-M6  (cytosol)
   Genes: 1116188.3.1465_56.peg

113. Losartan-N2-glucuronide / Losartan-M7 beta-glucuronidase (LSTNM7_GLCAASE)
   H2O + Losartan-N2-glucuronide / Losartan-M7 → D-glucuronate + H+ + Losartan  (cytosol)
   Genes: 1116188.3.1465_56.peg

114. Midazolam-glucuronide beta-glucuronidase (MDZGLC_GLCAASE)
   H2O + Midazolam-Glucuronide → D-glucuronate + H+ + Midazolam  (cytosol)
   Genes: 1116188.3.1465_56.peg

115. Midazolam Glucuronide beta-glucuronidase (MDZ_GLC_GLCAASE)
   H2O + Midazolam Glucuronide → D-glucuronate + Midazolam  (cytosol)
   Genes: 1116188.3.1465_56.peg

116. Misonidazole Glucuronide beta-glucuronidase (MISO_GLC_GLCAASE)
   H2O + Misonidazole Glucuronide → D-glucuronate + Misonidazole  (cytosol)
   Genes: 1116188.3.1465_56.peg

117. Morphine 3-Glucuronide beta-glucuronidase (MRPHN_3GLC_GLCAASE)
   H2O + Morphine 3-Glucuronide → D-glucuronate + H+ + Morphine  (cytosol)
   Genes: 1116188.3.1465_56.peg

118. Morphine 6-Glucuronide beta-glucuronidase (MRPHN_6GLC_GLCAASE)
   H2O + Morphine 6-Glucuronide → D-glucuronate + H+ + Morphine  (cytosol)
   Genes: 1116188.3.1465_56.peg

119. Metronidazole Beta-D-Glucuronide beta-glucuronidase (MTZ_GLC_GLCAASE)
   H2O + Metronidazole Beta-D-Glucuronide → D-glucuronate + Metronidazole  (cytosol)
   Genes: 1116188.3.1465_56.peg

120. Nisoldipine (M5) Glucuronide beta-glucuronidase (NSLDP_M5_GLC_GLCAASE)
   H2O + Nisoldipine (M5) Glucuronide → D-glucuronate + H+ + Nisoldipine (M5)  (cytosol)
   Genes: 1116188.3.1465_56.peg

121. Norverapamil Glucuronide beta-glucuronidase (NVERP_GLC_GLCAASE)
   H2O + H+ + Norverapamil Glucuronide → D-glucuronate + Norverapamil  (cytosol)
   Genes: 1116188.3.1465_56.peg

122. beta-glucuronidase reaction product export Norverapamil, periplasmatic (NVERPtepp)
   Norverapamil [cytosol] → Norverapamil [periplasm]

123. Nitrazepam Microbiota nitroreduction, periplasmatic (NZP_NRepp)
   3 H+ [periplasm] + 3 NADPH [cytosol] + Nitrazepam, Benzalin, Neozepam [periplasm] ⇌ 7-Amino Nitrozepam [periplasm] + 2 H2O [periplasm] + 3 NADP+ [cytosol]

124. N-Hydroxylated Phenacetin Glucuronide beta-glucuronidase (N_OH_PHTN_GLC_GLCAASE)
   N-Hydroxylated Phenacetin Glucuronide + H2O → N-Hydroxylated Phenacetin + D-glucuronate  (cytosol)
   Genes: 1116188.3.1465_56.peg

125. O-Desmethylepigalantamine Glucuronide beta-glucuronidase (ODSM_EGLTMN_GLC_GLCAASE)
   H2O + O-Desmethylepigalantamine Glucuronide → D-glucuronate + O-Desmethylepigalantamine  (cytosol)
   Genes: 1116188.3.1465_56.peg

126. O-Desmethylgalantamine Glucuronide beta-glucuronidase (ODSM_GLTMN_GLC_GLCAASE)
   H2O + O-Desmethylgalantamine Glucuronide → D-glucuronate + O-Desmethylgalantamine  (cytosol)
   Genes: 1116188.3.1465_56.peg

127. Etravarine Monohydroxylated Glucuronide (M7) beta-glucuronidase (OH_ETR_GLC_GLCAASE)
   H2O + Etravarine Monohydroxylated Glucuronide (M7) → D-glucuronate + H+ + Etravarine Monohydroxylated (M1, M2, M3)  (cytosol)
   Genes: 1116188.3.1465_56.peg

128. Phenobarbital O-Glucuronide beta-glucuronidase (OH_PBL_GLC_GLCAASE)
   H2O + Phenobarbital O-Glucuronide → D-glucuronate + P-Hydroxyphenobarbital  (cytosol)
   Genes: 1116188.3.1465_56.peg

129. 3-(3-Hydroxyphenyl)Propionate Glucuronide beta-glucuronidase (PHPPA_GLC_GLCAASE)
   H2O + 3-(3-Hydroxyphenyl)Propionate Glucuronide → D-glucuronate + p-hydroxyphenylpropionic acid  (cytosol)
   Genes: 1116188.3.1465_56.peg

130. Phenacetin Glucuronide beta-glucuronidase (PHTN_GLC_GLCAASE)
   H2O + Phenacetin Glucuronide → N-Hydroxylated Phenacetin + D-glucuronate  (cytosol)
   Genes: 1116188.3.1465_56.peg

131. Probenecid Acyl Beta-D-Glucuronide beta-glucuronidase (PROB_GLC_GLCAASE)
   H2O + Probenecid Acyl Beta-D-Glucuronide → D-glucuronate + H+ + Probenecid  (cytosol)
   Genes: 1116188.3.1465_56.peg

132. Prontosil Glucuronide beta-glucuronidase (PRONT_GLC_GLCAASE)
   H2O + Prontosil Glucuronide → D-glucuronate + Prontosil  (cytosol)
   Genes: 1116188.3.1465_56.peg

133. Propranolol Glucuronide beta-glucuronidase (PROPL_GLC_GLCAASE)
   H2O + Propranolol Glucuronide → D-glucuronate + Propranolol  (cytosol)
   Genes: 1116188.3.1465_56.peg

134. Paroxetine Mii Glucuronide beta-glucuronidase (PRX_MII_GLC_GLCAASE)
   H2O + Paroxetine Mii Glucuronide → D-glucuronate + H+ + Paroxetine Mii  (cytosol)
   Genes: 1116188.3.1465_56.peg

135. Paroxetine Mi Glucuronide beta-glucuronidase (PRX_MI_GLC_GLCAASE)
   H2O + Paroxetine Mi Glucuronide → D-glucuronate + H+ + Paroxetine Mi  (cytosol)
   Genes: 1116188.3.1465_56.peg

136. pitavastatin-glucuronide beta-glucuronidase (PTVSTGLUC_GLCAASE)
   2 H2O + pitavastatin-glucuronide → 2 D-glucuronate + 2 H+ + pitavastatin  (cytosol)
   Genes: 1116188.3.1465_56.peg

137. pravastatin glucuronide beta-glucuronidase (PVSGLUC_GLCAASE)
   H2O + pravastatin glucuronide → D-glucuronate + pravastatin  (cytosol)
   Genes: 1116188.3.1465_56.peg

138. Lactam N-Glucuronide Of R406 beta-glucuronidase (R406_GLC_GLCAASE)
   H2O + Lactam N-Glucuronide Of R406 → D-glucuronate + H+ + R406  (cytosol)
   Genes: 1116188.3.1465_56.peg

139. Glucuronide R529 beta-glucuronidase (R529_GLC_GLCAASE)
   H2O + Glucuronide R529 → D-glucuronate + H+ + R529  (cytosol)
   Genes: 1116188.3.1465_56.peg

140. Regorafenib-glucuronide beta-glucuronidase (REGFNB_GLC_GLCAASE)
   H2O + regorafenib-N-ß-glucuronide → D-glucuronate + H+ + Regorafenib  (cytosol)
   Genes: 1116188.3.1465_56.peg

141. Repaglinide Acyl-Beta-D-Glucuronide beta-glucuronidase (REP_GLC_GLCAASE)
   H2O + Repaglinide Acyl-Beta-D-Glucuronide → D-glucuronate + H+ + Repaglinide  (cytosol)
   Genes: 1116188.3.1465_56.peg

142. SKF 104557 Carbamyl Glucuronide beta-glucuronidase (RPN_104557_CB_GLC_GLCAASE)
   H2O + SKF 104557 Carbamyl Glucuronide → CO2 + D-glucuronate + H+ + SKF 104557 (N-Despropyl Ropinirole)  (cytosol)
   Genes: 1116188.3.1465_56.peg

143. SKF 96990 Glucuronide beta-glucuronidase (RPN_96990_GLC_GLCAASE)
   H2O + SKF 96990 Glucuronide → D-glucuronate + SKF 96990  (cytosol)
   Genes: 1116188.3.1465_56.peg

144. SKF 89124 Glucuronide beta-glucuronidase (RPN_OH_GLC_GLCAASE)
   H2O + SKF 89124 Glucuronide → D-glucuronate + Hydroxy Ropinirole  (cytosol)
   Genes: 1116188.3.1465_56.peg

145. rosuvastatin-glucuronide beta-glucuronidase (RSVGLUC_GLCAASE)
   2 H2O + rosuvastatin-glucuronide → 2 D-glucuronate + 2 H+ + rosuvastatin  (cytosol)
   Genes: 1116188.3.1465_56.peg

146. R-6-Hydroxywarfarin Glucuronate beta-glucuronidase (R_6OH_WARF_GLC_GLCAASE)
   R-6-Hydroxywarfarin Glucuronate + H2O → R-6-Hydroxywarfarin + D-glucuronate + 2 H+  (cytosol)
   Genes: 1116188.3.1465_56.peg

147. R-7-Hydroxy Warfarin Glucuronate beta-glucuronidase (R_7OH_WARF_GLC_GLCAASE)
   R-7-Hydroxy Warfarin Glucuronate + H2O → R-7-Hydroxywarfarin + D-glucuronate + 2 H+  (cytosol)
   Genes: 1116188.3.1465_56.peg

148. R-8-Hydroxywarfarin Glucuronate beta-glucuronidase (R_8OH_WARF_GLC_GLCAASE)
   R-8-Hydroxywarfarin Glucuronate + H2O → R-8-Hydroxywarfarin + D-glucuronate + 2 H+  (cytosol)
   Genes: 1116188.3.1465_56.peg

149. SCH 488128 beta-glucuronidase (SCH_488128_GLCAASE)
   H2O + SCH 488128 → Ezetimibe + D-glucuronate  (cytosol)
   Genes: 1116188.3.1465_56.peg

150. SCH 57871 Glucuronide beta-glucuronidase (SCH_57871_GLC_GLCAASE)
   H2O + SCH 57871 Glucuronide → D-glucuronate + SCH 57871  (cytosol)
   Genes: 1116188.3.1465_56.peg

151. Selenate reductase (2-demethylmenaquinone), periplasmatic (SELRdmqpp)
   2-Demethylmenaquinol 8 [cytosol] + selenate [periplasm] → 2-Demethylmenaquinone 8 [cytosol] + H2O [periplasm] + selenite [periplasm]

152. Selenate reductase (Menaquinol), periplasmatic (SELRmqpp)
   Menaquinol 8 [cytosol] + selenate [periplasm] → H2O [periplasm] + Menaquinone 8 [cytosol] + selenite [periplasm]

153. Nw 1689 Acyl Glucuronide beta-glucuronidase (SFND_1689_GLC_GLCAASE)
   H2O + Nw 1689 Acyl Glucuronide → D-glucuronate + H+ + Nw 1689 (N-Dealkylated Safinamide)  (cytosol)
   Genes: 1116188.3.1465_56.peg

154. Sulfathiazole Glucuronide beta-glucuronidase (SFTZ_GLC_GLCAASE)
   H2O + Sulfathiazole Glucuronide → D-glucuronate + Sulfathiazole  (cytosol)
   Genes: 1116188.3.1465_56.peg

155. simvastatin-acyl-glucuronide beta-glucuronidase (SIMVGLUC_GLCAASE)
   H2O + simvastatin-acyl-glucuronide → D-glucuronate + H+ + simvastatin dihydroxy acid form  (cytosol)
   Genes: 1116188.3.1465_56.peg

156. 2-Sulfamoylacetylphenol Glucuronide beta-glucuronidase (SMAP_GLC_GLCAASE)
   H2O + 2-Sulfamoylacetylphenol Glucuronide → D-glucuronate + H+ + 2-Sulfamoylacetylphenol  (cytosol)
   Genes: 1116188.3.1465_56.peg

157. SN38 glucuronide beta-glucuronidase (SN38G_GLCAASE)
   H2O + SN38 glucuronide → D-glucuronate + H+ + SN-38  (cytosol)
   Genes: 1116188.3.1465_56.peg

158. Sulfinpyrazone Glucuronide beta-glucuronidase (SPZ_GLC_GLCAASE)
   H2O + Sulfinpyrazone Glucuronide → D-glucuronate + Sulfinpyrazone  (cytosol)
   Genes: 1116188.3.1465_56.peg

159. Sulfinpyrazone Sulfone Glucuronide beta-glucuronidase (SPZ_SFN_GLC_GLCAASE)
   H2O + Sulfinpyrazone Sulfone Glucuronide → D-glucuronate + Sulfinpyrazone Sulfone  (cytosol)
   Genes: 1116188.3.1465_56.peg

160. Sitagliptin M3 (Ether Glucuronide Conjugate Of A Hydroxylated Derivative) beta-glucuronidase (STG_M3_GLCAASE)
   H2O + Sitagliptin M3 (Ether Glucuronide Conjugate Of A Hydroxylated Derivative) → D-glucuronate + Sitagliptin  (cytosol)
   Genes: 1116188.3.1465_56.peg

161. Sitagliptin M4 (N-Carbomyl Glucuronide Conjugate) beta-glucuronidase (STG_M4_GLCAASE)
   H2O + H+ + Sitagliptin M4 (N-Carbomyl Glucuronide Conjugate) → CO2 + D-glucuronate + Sitagliptin  (cytosol)
   Genes: 1116188.3.1465_56.peg

162. S-4-Hydroxywarfarin Glucuronate beta-glucuronidase (S_4OH_WARF_GLC_GLCAASE)
   S-4-Hydroxywarfarin Glucuronate + H2O → S-4-Hydroxywarfarin + D-glucuronate + 2 H+  (cytosol)
   Genes: 1116188.3.1465_56.peg

163. S-6-Hydroxywarfarin Glucuronate beta-glucuronidase (S_6OH_WARF_GLC_GLCAASE)
   S-6-Hydroxywarfarin Glucuronate + H2O → S-6-Hydroxywarfarin + D-glucuronate + 2 H+  (cytosol)
   Genes: 1116188.3.1465_56.peg

164. N-(2-Methyl-3-Chlorophenyl)-Anthranilic Acid beta-glucuronidase (TAT_GLCAASE)
   H2O + N-(2-Methyl-3-Chlorophenyl)-Anthranilic Acid → D-glucuronate + H+ + Tolfenamic Acid  (cytosol)
   Genes: 1116188.3.1465_56.peg

165. Troglitazone Glucuronide beta-glucuronidase (TGZ_GLC_GLCAASE)
   H2O + Troglitazone Glucuronide → D-glucuronate + Troglitazone  (cytosol)
   Genes: 1116188.3.1465_56.peg

166. NAD(P) transhydrogenase, periplasmatic (THD2pp), EC 1.6.1.1
   2 H+ [periplasm] + NADH [cytosol] + NADP+ [cytosol] → 2 H+ [cytosol] + NAD+ [cytosol] + NADPH [cytosol]

167. N-(2-Hydroxymethyl-3-Chlorophenyl)-Anthranilic Acid beta-glucuronidase (TLF_A_M1_GLCAASE)
   H2O + N-(2-Hydroxymethyl-3-Chlorophenyl)-Anthranilic Acid → D-glucuronate + H+ + Tolfenamic Acid 2  (cytosol)
   Genes: 1116188.3.1465_56.peg

168. N-(2-Hydroxymethyl-3-Chloro-4-Hydroxyphenyl)-Anthranilic Acid beta-glucuronidase (TLF_A_M2_GLCAASE)
   H2O + N-(2-Hydroxymethyl-3-Chloro-4-Hydroxyphenyl)-Anthranilic Acid → D-glucuronate + H+ + Tolfenamic Acid 2A  (cytosol)
   Genes: 1116188.3.1465_56.peg

169. N-(2-Formyl-3-Chlorophenyl) Anthranilic Acid beta-glucuronidase (TLF_A_M3_GLCAASE)
   H2O + N-(2-Formyl-3-Chlorophenyl) Anthranilic Acid → D-glucuronate + H+ + Tolfenamic Acid 3  (cytosol)
   Genes: 1116188.3.1465_56.peg

170. Tolfenamic Acid M4A beta-glucuronidase (TLF_A_M4A_GLCAASE)
   H2O + Tolfenamic Acid M4A → D-glucuronate + H+ + Tolfenamic Acid 1A  (cytosol)
   Genes: 1116188.3.1465_56.peg

171. N-(2-Methyl-3- Chloro-4-Hydroxyphenyl)-Anthranilic Acid beta-glucuronidase (TLF_A_M4_GLCAASE)
   H2O + N-(2-Methyl-3- Chloro-4-Hydroxyphenyl)-Anthranilic Acid → D-glucuronate + H+ + Tolfenamic Acid 1A  (cytosol)
   Genes: 1116188.3.1465_56.peg

172. Tolfenamic Acid M5A beta-glucuronidase (TLF_A_M5A_GLCAASE)
   H2O + Tolfenamic Acid M5A → D-glucuronate + Tolfenamic Acid 1B  (cytosol)
   Genes: 1116188.3.1465_56.peg

173. Tolfenamic Acid M5B beta-glucuronidase (TLF_A_M5B_GLCAASE)
   H2O + Tolfenamic Acid M5B → D-glucuronate + N-(2-Methyl-3-Chloro-5-Hydroxyphenyl)-Anthranilic Acid  (cytosol)
   Genes: 1116188.3.1465_56.peg

174. N-(2-Methyl-3-Chloro-5-Hydroxyphenyl)-Anthranilic Acid beta-glucuronidase (TLF_A_M5_GLCAASE)
   H2O + N-(2-Methyl-3-Chloro-5-Hydroxyphenyl)-Anthranilic Acid → D-glucuronate + H+ + Tolfenamic Acid 1B  (cytosol)
   Genes: 1116188.3.1465_56.peg

175. N-(2-Carboxy-3-Chlorophenyl)-Anthranilic Acid beta-glucuronidase (TLF_A_M6_GLCAASE)
   H2O + N-(2-Carboxy-3-Chlorophenyl)-Anthranilic Acid → D-glucuronate + H+ + Tolfenamic Acid 4  (cytosol)
   Genes: 1116188.3.1465_56.peg

176. N-(2-Methyl-3-Chloro-4-Metoxyphenyl)-Anthranilic Acid beta-glucuronidase (TLF_A_M9_GLCAASE)
   H2O + N-(2-Methyl-3-Chloro-4-Metoxyphenyl)-Anthranilic Acid → D-glucuronate + H+ + Tolfenamic Acid 1X  (cytosol)
   Genes: 1116188.3.1465_56.peg

177. Telmisartan Glucuronide beta-glucuronidase (TLMS_GLC_GLCAASE)
   H2O + Telmisartan Glucuronide → D-glucuronate + H+ + Telmisartan  (cytosol)
   Genes: 1116188.3.1465_56.peg

178. Tolcapone N-Acetyl Amino Glucuronide beta-glucuronidase (TOLCP_AC_GLC_GLCAASE)
   H2O + Tolcapone N-Acetyl Amino Glucuronide → D-glucuronate + Tolcapone N-Acetyl Amino Metabolite  (cytosol)
   Genes: 1116188.3.1465_56.peg

179. Tolcapone Amine Glucuronide beta-glucuronidase (TOLCP_AM_GLC_GLCAASE)
   H2O + Tolcapone Amine Glucuronide → D-glucuronate + Tolcapone Amine Derivative  (cytosol)
   Genes: 1116188.3.1465_56.peg

180. Tolcapone 3-Beta-D-Glucuronide beta-glucuronidase (TOLCP_GLC_GLCAASE)
   H2O + Tolcapone 3-Beta-D-Glucuronide → D-glucuronate + Tolcapone  (cytosol)
   Genes: 1116188.3.1465_56.peg

181. Tempol 1-O-Glucuronide And 4-O-Glucoside beta-glucuronidase (TPNO_1GLC_4G_GLCAASE)
   H2O + Tempol 1-O-Glucuronide And 4-O-Glucoside → D-glucuronate + H+ + Tempol 4-O-Glucoside  (cytosol)
   Genes: 1116188.3.1465_56.peg

182. Tempol 4-O-Glucuronide beta-glucuronidase (TPNO_4GLC_GLCAASE)
   H2O + Tempol 4-O-Glucuronide → D-glucuronate + H+ + Tempol Hydroxylamine  (cytosol)
   Genes: 1116188.3.1465_56.peg

183. thiomethyl-sulphoxide-acetaminophen-glucuronide beta-glucuronidase (TSACMGLUC_GLCAASE)
   H2O + thiomethyl-sulphoxide-acetaminophen-glucuronide → D-glucuronate + thiomethyl-sulphoxide-conjugate-acetaminophen  (cytosol)
   Genes: 1116188.3.1465_56.peg

184. Eltrombopag M3 (Glucuronide Conjugate) beta-glucuronidase (ELTR_M3_GLCAASE)
   2 S-Adenosyl-L-homocysteine + Eltrombopag M3 (Glucuronide Conjugate) + 4 H+ + 2 NADH → 2 S-Adenosyl-L-methionine + D-glucuronate + 2 NAD+ + Sb-611855 (Intermediate Of M3)  (cytosol)
   Genes: 1116188.3.1465_56.peg

185. glucuronide-conjugate of 3-methoxy-acetaminophen beta-glucuronidase (GLC3MEACP_GLCAASE)
   S-Adenosyl-L-methionine + glucuronide-conjugate of 3-methoxy-acetaminophen + H2O → 3-methoxy-acetaminophen + S-Adenosyl-L-homocysteine + D-glucuronate + H+  (cytosol)
   Genes: 1116188.3.1465_56.peg